One subsystem of human_fatty_acid_oxidation (matthiaskoenig/hepatonet2), a genome-scale metabolic model of Homo sapiens: 91 reactions and 6 genes.
The model file names no subsystems; reactions are grouped by the subsystem or pathway that their identifiers have in BiGG, VMH, KEGG or MetaCyc, so a group may be only a fragment of its pathway.

1. Carnitine O-aceyltransferase, peroxisomal
   L-Carnitine + Propanoyl-CoA <-> Coenzyme A + Propionyl-carnitine  (peroxisome/glyoxysome)
   Genes: CRAT

2. Transport into the cytosol from peroxisome (carnitine)
   Propionyl-carnitine [peroxisome/glyoxysome] -> Propionyl-carnitine [cytosol]

3. Transport into the mitochondria from cytosol (carnitine)
   Propionyl-carnitine [cytosol] <-> Propionyl-carnitine [mitochondria]
   Genes: SLC25A20

4. Carnitine O-aceyltransferase, mitochondrial
   Coenzyme A + Propionyl-carnitine <-> L-Carnitine + Propanoyl-CoA  (mitochondria)
   Genes: CRAT

5. Carnitine transferase
   Coenzyme A + Alpha-linolenyl carnitine <-> L-Carnitine + Alpha-Linolenoyl-CoA  (mitochondria)
   Genes: CPT2

6. Carnitine transferase
   Coenzyme A + Linoleyl carnitine <-> L-Carnitine + Linoleic coenzyme A  (mitochondria)
   Genes: CPT2

7. C226 transport into the mitochondria
   Cervonyl carnitine + Coenzyme A <-> Cervonyl coenzyme A + L-Carnitine  (mitochondria)
   Genes: CPT2

8. Carnitine transferase
   Coenzyme A + Tetracosatetraenoyl carnitine <-> L-Carnitine + Tetracosatetraenoyl coenzyme A  (mitochondria)
   Genes: CPT2

9. Carnitine transferase
   Coenzyme A + Tetradecanoyl carnitine <-> L-Carnitine + Tetradecanoyl-CoA (n-C14:0CoA)  (mitochondria)
   Genes: CPT2

10. C161 transport into the mitochondria
   Coenzyme A + Hexadecenoyl carnitine <-> L-Carnitine + Hexadecenoyl-CoA (n-C16:1CoA)  (mitochondria)
   Genes: CPT2

11. Carnitine transferase
   Clupanodonyl carnitine + Coenzyme A <-> Clupanodonyl CoA + L-Carnitine  (mitochondria)
   Genes: CPT2

12. Carnitine transferase
   Coenzyme A + Tetracosapentaenoyl carnitine <-> L-Carnitine + Tetracosapentaenoyl coenzyme A, n-3  (mitochondria)
   Genes: CPT2

13. Carnitine transferase
   Coenzyme A + Gamma-linolenyl carnitine <-> L-Carnitine + Gamma-linolenoyl-CoA  (mitochondria)
   Genes: CPT2

14. Carnitine transferase
   Coenzyme A + Stearidonyl carnitine <-> L-Carnitine + Stearidonyl coenzyme A  (mitochondria)
   Genes: CPT2

15. Carnitine O-stearoyl transferase
   Coenzyme A + Stearoylcarnitine <-> L-Carnitine + Stearoyl-CoA (n-C18:0CoA)  (mitochondria)
   Genes: CPT2

16. 2,6 dimethylheptanoly CoA carnitine transferase
   Coenzyme A + 2,6 dimethylheptanoyl carnitine <-> L-Carnitine + 2,6 dimethylheptanoyl-CoA  (mitochondria)

17. Carnitine octadecenoyl transferase
   Coenzyme A + Octadecenoyl carnitine <-> L-Carnitine + Octadecenoyl-CoA (n-C18:1CoA)  (mitochondria)
   Genes: CPT2

18. C160 transport into the mitochondria, EC 2.3.1.21
   Coenzyme A + L-Palmitoylcarnitine <-> L-Carnitine + Palmitoyl-CoA (n-C16:0CoA)  (mitochondria)
   Genes: CPT2 or CPT1A

19. C161 transport into the mitochondria
   Coenzyme A + Trans-Hexadec-2-enoyl carnitine <-> L-Carnitine + Trans-Hexadec-2-enoyl-CoA  (mitochondria)
   Genes: CPT2

20. Carnitine transferase
   Arachidyl carnitine + Coenzyme A <-> Arachidyl coenzyme A + L-Carnitine  (mitochondria)
   Genes: CPT2

21. Carnitine transferase
   Adrenyl carnitine + Coenzyme A <-> Adrenyl coenzyme A + L-Carnitine  (mitochondria)
   Genes: CPT2

22. Pentadecanoate transport into the mitochondria
   Coenzyme A + Pendtadenoyl carnitine <-> L-Carnitine + Pentadecanoyl Coenzyme A  (mitochondria)
   Genes: CPT2

23. Carnitine transferase
   Coenzyme A + Elaidic carnitine <-> L-Carnitine + Trans-Octadec-2-enoyl-CoA  (mitochondria)
   Genes: CPT2

24. Carnitine transferase
   Coenzyme A + Eicosatetranoyl carnitine <-> L-Carnitine + Eicosatetranoyl coenzyme A  (mitochondria)
   Genes: CPT2

25. Carnitine transferase
   Coenzyme A + Tetracosapentaenoyl carnitine <-> L-Carnitine + Tetracosapentaenoyl coenzyme A, n-6  (mitochondria)
   Genes: CPT2

26. Carnitine transferase
   Coenzyme A + Timnodonyl carnitine <-> L-Carnitine + Timnodonyl coenzyme A  (mitochondria)
   Genes: CPT2

27. Carnitine transferase
   Coenzyme A + Linoelaidyl carnitine <-> L-Carnitine + Linoelaidyl coenzyme A  (mitochondria)
   Genes: CPT2

28. Carnitine transferase
   Coenzyme A + Docosa-4,7,10,13,16-pentaenoyl carnitine <-> L-Carnitine + Docosa-4,7,10,13,16-pentaenoyl coenzyme A  (mitochondria)
   Genes: CPT2

29. Arachidonic acid transport into the mitochondria
   C20:4 carnitine + Coenzyme A <-> C20:4-CoA + L-Carnitine  (mitochondria)
   Genes: CPT2

30. R group transport into the mitochondria
   Rtotal3crn c + Coenzyme A <-> Rtotal3coa c + L-Carnitine  (mitochondria)
   Genes: CPT2

31. Carnitine transferase
   Coenzyme A + Dihomo-gamma-linolenyl carnitine <-> L-Carnitine + Dihomo-gamma-linolenyl coenzyme A  (mitochondria)
   Genes: CPT2

32. Heptadecanoate transport into the mitochondria
   Coenzyme A + Heptadecanoyl carnitine <-> L-Carnitine + Heptadecanoyl coa  (mitochondria)
   Genes: CPT2

33. Carnitine O-palmitoyltransferase
   L-Carnitine + Vaccenyl coenzyme A <-> Coenzyme A + Vaccenyl carnitine  (cytosol)
   Genes: CPT1C or CPT1A or CPT1B

34. Carnitine C20:4 transferase
   C20:4-CoA + L-Carnitine <-> C20:4 carnitine + Coenzyme A  (cytosol)
   Genes: CPT1B or CPT1B or CPT1A or CPT1B or CPT1B or CPT1C

35. Arachidonic acid transport into the mitochondria
   C20:4 carnitine [cytosol] <-> C20:4 carnitine [mitochondria]
   Genes: SLC25A20

36. Carnitine O-palmitoyltransferase
   L-Carnitine + Dihomo-gamma-linolenyl coenzyme A <-> Coenzyme A + Dihomo-gamma-linolenyl carnitine  (cytosol)
   Genes: CPT1A or CPT1B or CPT1B or CPT1B or CPT1C or CPT1B

37. Transport into the mitochondria (carnitine)
   Dihomo-gamma-linolenyl carnitine [cytosol] <-> Dihomo-gamma-linolenyl carnitine [mitochondria]
   Genes: SLC25A20

38. Carnitine O-palmitoyltransferase
   L-Carnitine + Tetracosapentaenoyl coenzyme A, n-6 <-> Coenzyme A + Tetracosapentaenoyl carnitine  (cytosol)
   Genes: CPT1A or CPT1B or CPT1B or CPT1B or CPT1C or CPT1B

39. Transport into the mitochondria (carnitine)
   Tetracosapentaenoyl carnitine [cytosol] <-> Tetracosapentaenoyl carnitine [mitochondria]
   Genes: SLC25A20

40. Carnitine O-palmitoyltransferase
   L-Carnitine + Tetracosapentaenoyl coenzyme A, n-3 <-> Coenzyme A + Tetracosapentaenoyl carnitine  (cytosol)
   Genes: CPT1A or CPT1B or CPT1B or CPT1B or CPT1C or CPT1B

41. Transport into the mitochondria (carnitine)
   Tetracosapentaenoyl carnitine [cytosol] <-> Tetracosapentaenoyl carnitine [mitochondria]
   Genes: SLC25A20

42. Carnitine O-palmitoyltransferase
   Adrenyl coenzyme A + L-Carnitine <-> Adrenyl carnitine + Coenzyme A  (cytosol)
   Genes: CPT1A or CPT1B or CPT1B or CPT1B or CPT1C or CPT1B

43. Transport into the mitochondria (carnitine)
   Adrenyl carnitine [cytosol] <-> Adrenyl carnitine [mitochondria]
   Genes: SLC25A20 or SLC25A20

44. Carnitine O acetyltransferase, EC 2.3.1.7
   Acetyl-CoA + L-Carnitine <-> O Acetylcarnitine + Coenzyme A  (cytosol)
   Genes: CRAT

45. DMNONCOACRNCPT1
   L-Carnitine + 4,8 dimethylnonanoyl-CoA <-> Coenzyme A + 4,8 dimethylnonanoyl carnitine  (cytosol)

46. 4,8 dimethylnonanoyl crn transport
   4,8 dimethylnonanoyl carnitine [cytosol] <-> 4,8 dimethylnonanoyl carnitine [mitochondria]

47. Carnitine fatty-acyl transferase
   L-Carnitine + Pentadecanoyl Coenzyme A <-> Coenzyme A + Pendtadenoyl carnitine  (cytosol)
   Genes: CPT1C or CPT1B or CPT1B or CPT1B or CPT1A or CPT1B

48. Pentadecanoate transport into the mitochondria
   Pendtadenoyl carnitine [cytosol] <-> Pendtadenoyl carnitine [mitochondria]
   Genes: SLC25A20

49. Carnitine O-palmitoyltransferase
   L-Carnitine + Alpha-Linolenoyl-CoA <-> Coenzyme A + Alpha-linolenyl carnitine  (cytosol)
   Genes: CPT1A or CPT1B or CPT1B or CPT1B or CPT1C or CPT1B

50. Transport into the mitochondria (carnitine)
   Alpha-linolenyl carnitine [cytosol] <-> Alpha-linolenyl carnitine [mitochondria]
   Genes: SLC25A20

51. Carnitine O-palmitoyltransferase
   L-Carnitine + Tetradecanoyl-CoA (n-C14:0CoA) <-> Coenzyme A + Tetradecanoyl carnitine  (cytosol)
   Genes: CPT1B or CPT1A or CPT1C

52. Transport into the mitochondria (carnitine)
   Tetradecanoyl carnitine [cytosol] <-> Tetradecanoyl carnitine [mitochondria]
   Genes: SLC25A20

53. Carnitine C22:6 transferase
   Cervonyl coenzyme A + L-Carnitine <-> Cervonyl carnitine + Coenzyme A  (cytosol)
   Genes: CPT1B or CPT1A or CPT1C or CPT1B or CPT1B or CPT1B

54. C226 transport into the mitochondria
   Cervonyl carnitine [cytosol] <-> Cervonyl carnitine [mitochondria]

55. Carnitine O-palmitoyltransferase, EC 2.3.1.21
   L-Carnitine + Palmitoyl-CoA (n-C16:0CoA) <-> Coenzyme A + L-Palmitoylcarnitine  (cytosol)
   Genes: CPT1B or CPT1B or CPT1C or CPT1A or CPT1B

56. C160 transport into the mitochondria
   L-Palmitoylcarnitine [cytosol] <-> L-Palmitoylcarnitine [mitochondria]
   Genes: SLC25A20

57. Carnitine O-stearoyl transferase
   L-Carnitine + Stearoyl-CoA (n-C18:0CoA) <-> Coenzyme A + Stearoylcarnitine  (cytosol)
   Genes: CPT1A or CPT1C or CPT1B or CPT1B or CPT1B or CPT1B

58. C180 transport into the mitochondria
   Stearoylcarnitine [cytosol] <-> Stearoylcarnitine [mitochondria]
   Genes: SLC25A20

59. Carnitine O-palmitoyltransferase
   L-Carnitine + Trans-Hexadec-2-enoyl-CoA <-> Coenzyme A + Trans-Hexadec-2-enoyl carnitine  (cytosol)
   Genes: CPT1A or CPT1B or CPT1C or CPT1B or CPT1B or CPT1B

60. C161 transport into the mitochondria
   Trans-Hexadec-2-enoyl carnitine [cytosol] <-> Trans-Hexadec-2-enoyl carnitine [mitochondria]
   Genes: SLC25A20

61. Carnitine O-palmitoyltransferase
   L-Carnitine + Linoelaidyl coenzyme A <-> Coenzyme A + Linoelaidyl carnitine  (cytosol)
   Genes: CPT1A or CPT1B or CPT1B or CPT1B or CPT1C or CPT1B

62. Transport into the mitochondria (carnitine)
   Linoelaidyl carnitine [cytosol] <-> Linoelaidyl carnitine [mitochondria]
   Genes: SLC25A20

63. Carnitine fatty-acyl transferase
   Rtotal3coa c + L-Carnitine <-> Rtotal3crn c + Coenzyme A  (cytosol)
   Genes: CPT1C or CPT1B or CPT1B or CPT1B or CPT1A or CPT1B

64. R group transport into the mitochondria
   Rtotal3crn c [cytosol] <-> Rtotal3crn c [mitochondria]
   Genes: SLC25A20

65. Carnitine octadecenoyl transferase
   L-Carnitine + Octadecenoyl-CoA (n-C18:1CoA) <-> Coenzyme A + Octadecenoyl carnitine  (cytosol)
   Genes: CPT1B or CPT1A or CPT1C or CPT1B or CPT1B or CPT1B

66. C181 transport into the mitochondria
   Octadecenoyl carnitine [cytosol] <-> Octadecenoyl carnitine [mitochondria]
   Genes: SLC25A20

67. Carnitine O-palmitoyltransferase
   Clupanodonyl CoA + L-Carnitine <-> Clupanodonyl carnitine + Coenzyme A  (cytosol)
   Genes: CPT1A or CPT1B or CPT1B or CPT1B or CPT1C or CPT1B

68. Transport into the mitochondria (carnitine)
   Clupanodonyl carnitine [cytosol] <-> Clupanodonyl carnitine [mitochondria]
   Genes: SLC25A20

69. Carnitine O-palmitoyltransferase
   L-Carnitine + Tetracosatetraenoyl coenzyme A <-> Coenzyme A + Tetracosatetraenoyl carnitine  (cytosol)
   Genes: CPT1A or CPT1B or CPT1B or CPT1B or CPT1C or CPT1B

70. Transport into the mitochondria (carnitine)
   Tetracosatetraenoyl carnitine [cytosol] <-> Tetracosatetraenoyl carnitine [mitochondria]
   Genes: SLC25A20

71. Carnitine O-palmitoyltransferase
   L-Carnitine + Gamma-linolenoyl-CoA <-> Coenzyme A + Gamma-linolenyl carnitine  (cytosol)
   Genes: CPT1A or CPT1B or CPT1B or CPT1B or CPT1C or CPT1B

72. Transport into the mitochondria (carnitine)
   Gamma-linolenyl carnitine [cytosol] <-> Gamma-linolenyl carnitine [mitochondria]
   Genes: SLC25A20

73. Carnitine fatty-acyl transferase
   L-Carnitine + Heptadecanoyl coa <-> Coenzyme A + Heptadecanoyl carnitine  (cytosol)
   Genes: CPT1C or CPT1B or CPT1B or CPT1A or CPT1B

74. Heptadecanoate transport into the mitochondria
   Heptadecanoyl carnitine [cytosol] <-> Heptadecanoyl carnitine [mitochondria]
   Genes: SLC25A20

75. 2,6 dimethylheptanoyl crn transport
   2,6 dimethylheptanoyl carnitine [cytosol] <-> 2,6 dimethylheptanoyl carnitine [mitochondria]

76. Carnitine O-palmitoyltransferase
   L-Carnitine + Trans-Octadec-2-enoyl-CoA <-> Coenzyme A + Elaidic carnitine  (cytosol)
   Genes: CPT1A or CPT1B or CPT1B or CPT1B or CPT1C or CPT1B

77. Transport into the mitochondria (carnitine)
   Elaidic carnitine [cytosol] <-> Elaidic carnitine [mitochondria]
   Genes: SLC25A20

78. Carnitine O-palmitoyltransferase
   L-Carnitine + Timnodonyl coenzyme A <-> Coenzyme A + Timnodonyl carnitine  (cytosol)
   Genes: CPT1A or CPT1B or CPT1B or CPT1B or CPT1C or CPT1B

79. Transport into the mitochondria (carnitine)
   Timnodonyl carnitine [cytosol] <-> Timnodonyl carnitine [mitochondria]
   Genes: SLC25A20

80. Carnitine O-palmitoyltransferase
   L-Carnitine + Hexadecenoyl-CoA (n-C16:1CoA) <-> Coenzyme A + Hexadecenoyl carnitine  (cytosol)
   Genes: CPT1A or CPT1B or CPT1B or CPT1B or CPT1C or CPT1B

81. C161 transport into the mitochondria
   Hexadecenoyl carnitine [cytosol] <-> Hexadecenoyl carnitine [mitochondria]
   Genes: SLC25A20

82. Carnitine O-palmitoyltransferase
   L-Carnitine + Linoleic coenzyme A <-> Coenzyme A + Linoleyl carnitine  (cytosol)
   Genes: CPT1A or CPT1B or CPT1B or CPT1B or CPT1C or CPT1B

83. Transport into the mitochondria (carnitine)
   Linoleyl carnitine [cytosol] <-> Linoleyl carnitine [mitochondria]
   Genes: SLC25A20

84. Carnitine O-palmitoyltransferase
   L-Carnitine + Stearidonyl coenzyme A <-> Coenzyme A + Stearidonyl carnitine  (cytosol)
   Genes: CPT1A or CPT1B or CPT1B or CPT1B or CPT1C or CPT1B

85. Transport into the mitochondria (carnitine)
   Stearidonyl carnitine [cytosol] <-> Stearidonyl carnitine [mitochondria]
   Genes: SLC25A20

86. Carnitine transferase
   Arachidyl coenzyme A + L-Carnitine <-> Arachidyl carnitine + Coenzyme A  (cytosol)
   Genes: CPT1B or CPT1B or CPT1B or CPT1A or CPT1B or CPT1C

87. Transport into the mitochondria (carnitine)
   Arachidyl carnitine [cytosol] <-> Arachidyl carnitine [mitochondria]
   Genes: SLC25A20

88. Carnitine O-palmitoyltransferase
   L-Carnitine + Eicosatetranoyl coenzyme A <-> Coenzyme A + Eicosatetranoyl carnitine  (cytosol)
   Genes: CPT1A or CPT1B or CPT1B or CPT1B or CPT1C or CPT1B

89. Transport into the mitochondria (carnitine)
   Eicosatetranoyl carnitine [cytosol] <-> Eicosatetranoyl carnitine [mitochondria]
   Genes: SLC25A20

90. Carnitine O-palmitoyltransferase
   L-Carnitine + Docosa-4,7,10,13,16-pentaenoyl coenzyme A <-> Coenzyme A + Docosa-4,7,10,13,16-pentaenoyl carnitine  (cytosol)
   Genes: CPT1A or CPT1B or CPT1B or CPT1B or CPT1C or CPT1B

91. Transport into the mitochondria (carnitine)
   Docosa-4,7,10,13,16-pentaenoyl carnitine [cytosol] <-> Docosa-4,7,10,13,16-pentaenoyl carnitine [mitochondria]
   Genes: SLC25A20

Subsystem: Carnitine shuttle